Gut microbiome atlas model msp_0921, a genome-scale metabolic model of Ruminococcus sp. UBA1828 (metagenomic species pangenome msp_0921): subsystems with one or two reactions
The model file names no subsystems; reactions are grouped by the subsystem or pathway that their identifiers have in BiGG, VMH, KEGG or MetaCyc, so a group may be only a fragment of its pathway.

1. Pyrophosphate phosphohydrolase, EC 3.6.1.1
   H2O + PPi -> 2 Phosphate + 2 H+  (cytosol)
Subsystem: (aminomethyl)phosphonate degradation

1. pyruvate:NAD+ 2-oxidoreductase (CoA-acetylating), EC 1.2.4.1, 1.8.1.4, 2.3.1.12, 1.2.1.51
   NAD + CoA + Pyruvate -> NADH + CO2 + Acetyl-CoA  (cytosol)
Subsystem: pyruvate fermentation to acetate and lactate I

1. Superoxide:superoxide oxidoreductase, EC 1.15.1.1
   2 O2- -> O2 + H2O2  (cytosol)
Subsystem: superoxide radicals degradation

1. L-Alanine racemase, EC 5.1.1.1
   L-Alanine <-> D-Alanine  (cytosol)
2. D-AlanineD-Alanine ligase (ADP-forming), EC 6.3.2.4
   ATP + 2 D-Alanine -> ADP + Phosphate + H+ + Ala-Ala  (cytosol)
Subsystem: D-Alanine metabolism

1. (S)-3-Hydroxy-3-methylglutaryl-CoA acetoacetate-lyase, EC 4.1.3.4
   HMG-CoA <-> Acetyl-CoA + Acetoacetate  (cytosol)
2. Succinyl-CoA:3-oxo-acid CoA-transferase, EC 2.8.3.5
   Succinyl-CoA + Acetoacetate <-> Succinate + Acetoacetyl-CoA  (cytosol)
Subsystem: Synthesis and degradation of ketone bodies

1. L-Lysine carboxy-lyase, EC 4.1.1.18
   L-Lysine + H+ -> CO2 + Cadaverine  (cytosol)
2. 5,10-Methylenetetrahydrofolate:glycine hydroxymethyltransferase, EC 2.1.2.1, 4.1.2.-
   Glycine + 4-Trimethylammoniobutanal <-> 3-Hydroxy-N6,N6,N6-trimethyl-L-lysine  (cytosol)
Subsystem: Lysine degradation

1. 3'-Phospho-5'-adenylyl sulfate 3'(2')-phosphohydrolase, EC 3.1.3.7
   H2O + 3-phosphoadenylylsulfate -> Phosphate + H+ + APS  (cytosol)
2. Sulfite:oxygen oxidoreductase, EC 1.8.3.1
   H2O + O2 + Sulfite -> H2O2 + Sulfate + H+  (cytosol)
Subsystem: Sulfur metabolism

1. O-Acetyl-L-homoserine acetate-lyase (adding methanethiol), EC 2.5.1.49, 4.2.99.10
   MTTL + O-Acetyl-L-homoserine -> Acetate + L-Methionine + H+  (cytosol)
Subsystem: S-methyl-5-thio-alpha-D-ribose 1-phosphate degradation II

1. Propanoate:CoA ligase (AMP-forming), EC 6.2.1.17, 6.2.1.1
   ATP + CoA + H+ + Propionate -> PPi + AMP + Propionyl-CoA  (cytosol)
Subsystem: beta-alanine biosynthesis II

1. D-Fructose 6-phosphate:D-glyceraldehyde-3-phosphate glycolaldehyde, EC 2.2.1.1
   D-fructose-6-phosphate + Glyceraldehyde3-phosphate <-> D-Xylulose5-phosphate + D-Erythrose4-phosphate  (cytosol)
2. Sedoheptulose 1,7-bisphosphate D-glyceraldehyde-3-phosphate-lyase, EC 4.1.2.13
   Sedoheptulose 1,7-bisphosphate <-> Glycerone-phosphate + D-Erythrose4-phosphate  (cytosol)
Subsystem: Carbon fixation in photosynthetic organisms

1. Biotin:CoA ligase (AMP-forming), EC 6.2.1.11, 6.3.4.9, 6.3.4.10, 6.3.4.11, 6.3.4.15
   PPi + Biotinyl-5-AMP -> ATP + H+ + BIOT  (cytosol)
2. Biotinyl-5'-AMP:apo-[carboxylase] ligase (AMP-forming), EC 6.3.4.9, 6.3.4.10, 6.3.4.11, 6.3.4.15
   Biotinyl-5-AMP + Apo-[carboxylase] -> AMP + Holo-[carboxylase]  (cytosol)
Subsystem: Biotin metabolism

1. ATP:Sedoheptulose 7-phosphate 1-phosphotransferase, EC 2.7.1.11
   ATP + Sedoheptulose7-phosphate -> ADP + Sedoheptulose 1,7-bisphosphate  (cytosol)
Subsystem: sedoheptulose bisphosphate bypass

1. cyclohexanol:NAD+ oxidoreductase, EC 1.1.1.90, 1.1.1.245
   NADH + H+ + Cyclohexanone -> NAD + Hexalin  (cytosol)
2. epsilon-Caprolactone lactonohydrolase, EC 3.1.1.17
   H2O + 2-Oxepanone -> H+ + 6-Hydroxyhexanoate  (cytosol)
Subsystem: Caprolactam degradation

1. L-Aspartate-4-semialdehyde hydro-lyase (adding pyruvate and, EC 4.2.1.52
   Pyruvate + L-Aspartate4-semialdehyde -> 2 H2O + H+ + Dihydrodipicolinate  (cytosol)
Subsystem: L-lysine biosynthesis I

1. 4-Hydroxyphenylacetate:CoA ligase (AMP-forming), EC 6.2.1.30, 6.2.1.-
   ATP + CoA + H+ + 4-Hydroxyphenylacetate -> PPi + AMP + 4-Hydroxyphenylacetyl-CoA  (cytosol)
2. 3,4-Dihydroxyphenylethyleneglycol:NAD+ oxidoreductase, EC 1.1.1.1
   NADH + H+ + 3,4-Dihydroxymandelaldehyde -> NAD + 3,4-Dihydroxyphenylethyleneglycol  (cytosol)
Subsystem: Tyrosine metabolism

1. 4-Carboxymethylbut-3-en-4-olide enol-lactonohydrolase, EC 3.1.1.24
   H2O + 3-oxoadipate-enol-lactone -> H+ + 3-Oxoadipate  (cytosol)
Subsystem: Benzoate degradation

1. (R)-Propane-1,2-diol:NAD+ oxidoreductase, EC 1.1.1.77
   NADH + H+ + D-Lactaldehyde -> NAD + (R)-1,2-Propanediol  (cytosol)
Subsystem: methylglyoxal degradation VI

1. 3-Indoleacetonitrile aminohydrolase, EC 3.5.5.1
   2 H2O + 3-Indoleacetonitrile <-> NH3 + Indoleacetate  (cytosol)
Subsystem: Tryptophan metabolism

1. O3-Acetyl-L-serine acetate-lyase (adding hydrogen sulfide), EC 2.5.1.47
   O-Acetyl-L-serine + Selenide <-> Acetate + H+ + Selenocysteine  (cytosol)
Subsystem: superpathway of seleno-compound metabolism

1. D-threo-2,4-diaminopentanoate:NADP+ oxidoreductase(phosphorylating), EC 1.2.1.12, 1.4.1.12
   H2O + NADP + 2,4-Diaminopentanoate <-> NADPH + NH3 + H+ + 2-Amino-4-oxopentanoate  (cytosol)
Subsystem: D-Arginine and D-ornithine metabolism

1. 2-Amino-4-hydroxy-6-(erythro-1,2,3-trihydroxypropyl), EC 4.2.3.12
   7,8-Dihydroneopterin 3'-triphosphate <-> H+ + Triphosphate + 6-Pyruvoyltetrahydropterin  (cytosol)
Subsystem: Folate biosynthesis

1. S-Adenosyl-L-methionine:zymosterol C-methyltransferase, EC 2.1.1.41
   S-Adenosyl-L-methionine + Zymosterol -> S-Adenosyl-homocysteine + H+ + Fecosterol  (cytosol)
2. rxn07312, EC 2.1.1.41
   S-Adenosyl-L-methionine + Cycloartenol -> S-Adenosyl-homocysteine + H+ + 24-Methylenecycloartanol  (cytosol)
Subsystem: Steroid biosynthesis

1. UDP-3-O-acetylglucosamine deacetylase, EC 3.5.1.-
   H2O + UDP-3-O-(beta-hydroxymyristoyl)-N-acetylglucosamine -> Acetate + UDP-3-O-(beta-hydroxymyristoyl)-D-glucosamine  (cytosol)
Subsystem: Lipopolysaccharide biosynthesis

1. 3-Ketolactose galactohydrolase, EC 3.2.1.23
   H2O + 3-Ketolactose -> beta-D-Glucose + 3-Keto-beta-D-galactose  (cytosol)
Subsystem: lactose degradation II

1. beta-D-Glucosyl-2-coumarinate glucohydrolase, EC 3.2.1.21
   H2O + beta-D-Glucosyl-2-coumarinate -> D-Glucose + 2-Coumarinate  (cytosol)
Subsystem: Phenylpropanoid biosynthesis

1. Nitrile aminohydrolase, EC 3.5.5.1
   2 H2O + Cyanobenzene <-> NH3 + Benzoate  (cytosol)
Subsystem: Aminobenzoate degradation

1. FMNH2:NAD+ oxidoreductase, EC 1.5.1.29
   NADH + FMN + H+ -> NAD + FMNH2  (cytosol)
2. FMNH2:NADP+ oxidoreductase, EC 1.5.1.29
   NADPH + FMN + H+ -> NADP + FMNH2  (cytosol)
Subsystem: Butirosin and neomycin biosynthesis

1. sedoheptulose-7-phosphate:D-glyceraldehyde-3-phosphate, EC 2.2.1.1
   ribose-5-phosphate + Aminofructose 6-phosphate -> Sedoheptulose7-phosphate + Iminoerythrose 4-phosphate  (cytosol)
Subsystem: Biosynthesis of ansamycins

1. alcohol:NAD+ oxidoreductase, EC 1.1.1.1
   NADH + H+ + 1-Naphthaldehyde -> NAD + 1-Naphthalenemethanol  (cytosol)
2. alcohol:NAD+ oxidoreductase, EC 1.1.1.1
   NADH + H+ + 2-Naphthaldehyde -> NAD + (2-Naphthyl)methanol  (cytosol)
Subsystem: Naphthalene degradation

1. S-adenosyl-L-methionine:sarcosine N-methyltransferase, EC 2.1.1.156, 2.1.1.157
   S-Adenosyl-L-methionine + Sarcosine -> S-Adenosyl-homocysteine + H+ + Dimethylglycine  (cytosol)
Subsystem: glycine betaine biosynthesis IV (from glycine)

1. fatty-acid--CoA ligase (tetradecanoate), EC 6.2.1.3
   ATP + CoA + H+ + Myristic acid -> PPi + AMP + Myristoyl-CoA  (cytosol)
Subsystem: long-chain fatty acid activation

1. primary_alcohol:NAD+ oxidoreductase, EC 1.1.1.1, 1.1.1.71
   NADH + H+ + RCHO -> NAD + 1-Alcohol  (cytosol)
2. Rubredoxin:NAD+ oxidoreductase, EC 1.18.1.1, 1.18.1.4
   NAD + Reduced rubredoxin <-> NADH + H+ + Oxidized rubredoxin  (cytosol)
Subsystem: Fatty Acid Degradation

1. S-(5-deoxy-D-ribos-5-yl)-L-homocysteine homocysteine-lyase, EC 4.4.1.21
   S-Ribosylhomocysteine -> Homocysteine + 4-5-dihydroxy-2-3-pentanedione  (cytosol)
Subsystem: S-adenosyl-L-methionine cycle I

1. Acetyl-CoA:1-alkyl-sn-glycero-3-phosphate 2-O-acetyltransferase, EC 2.3.1.51
   Acyl-CoA + 1-Alkyl-sn-glycero-3-phosphate -> CoA + 2-Acyl-1-alkyl-sn-glycero-3-phosphate  (cytosol)
Subsystem: Ether lipid metabolism

1. N-Acetyl-D-galactosaminyl-(N-acetylneuraminyl)-D-galactosyl-D-, EC 3.2.1.52
   H2O + GM2 -> N-Acetyl-D-chondrosamine + GM3  (cytosol)
Subsystem: Glycosphingolipid biosynthesis - ganglio series

1. Penicillin hydrolase, EC 3.5.2.6
   H2O + Penam -> H+ + Penicilloic acid  (cytosol)
Subsystem: Penicillin and cephalosporin biosynthesis

1. rxn07456, EC 6.3.5.5
   2 ATP + NH3 + H2CO3 -> 2 ADP + Phosphate + H+ + Carbamoylphosphate  (cytosol)
Subsystem: UREA CYCLE

1. D-Ala-D-Ala dipeptidase, EC 3.4.13.22, 3.4.17.14
   H2O + Ala-Ala <-> 2 D-Alanine  (cytosol)
Subsystem: vancomycin resistance I

1. rxn07489, EC 3.1.3.-
   H2O + L-Galactose 1-phosphate -> Phosphate + H+ + L-Galactose  (cytosol)
Subsystem: Ascorbate and aldarate metabolism

1. rxn07573, EC 1.1.1.-
   NADPH + H+ + 3-Oxostearoyl-CoA -> NADP + 3-Hydroxystearoyl-CoA  (cytosol)
Subsystem: Biosynthesis of unsaturated fatty acids

1. phenylacetonitrile aminohydrolase, EC 3.5.5.1
   NH3 + PACT -> 2 H2O + H+ + Benzyl cyanide  (cytosol)
Subsystem: Styrene degradation

1. enoyl-[acyl-carrier-protein] reductase (NADH) (n-C16:0), EC 1.3.1.9
   NADH + H+ + (2E)-Hexadecenoyl-[acp] -> NAD + Palmitoyl-ACP  (cytosol)
2. fatty-acyl-ACP hydrolase, EC 3.1.2.14
   H2O + Palmitoyl-ACP -> H+ + Palmitate + ACP  (cytosol)
Subsystem: superpathway of fatty acid biosynthesis II (plant)

1. ketol-acid reductoisomerase (2-Acetolactate), EC 1.1.1.86
   NADPH + H+ + 2-Aceto-2-hydroxybutanoate -> NADP + 2,3-Dihydroxy-3-methylvalerate  (cytosol)
Subsystem: superpathway of branched chain amino acid biosynthesis

1. stearoyl-glycerol-3-phosphate O-acyltransferase, EC 2.3.1.15
   Glycerol-3-phosphate + strcoa -> CoA + 1-octadecanoyl-sn-glycerol 3-phosphate  (cytosol)
Subsystem: superpathway of phospholipid biosynthesis I (bacteria)

1. beta-D-glucuronoside glucuronosohydrolase, EC 3.2.1.31
   H2O + Luteolin 7-O-[beta-D-glucuronosyl-(1->2)-beta-D-glucuronide]-4'-O-beta-D- glucuronide -> Glucuronate + Luteolin 7-O-beta-D-diglucuronide  (cytosol)
Subsystem: Flavone and flavonol biosynthesis

1. trans-3-Chloro-2-propene-1-ol:NAD+ oxidoreductase, EC 1.1.1.1
   NAD + trans-3-Chloro-2-propene-1-ol <-> NADH + H+ + 3-Chloroallyl aldehyde  (cytosol)
2. cis-3-Chloro-2-propene-1-ol:NAD+ oxidoreductase, EC 1.1.1.1
   NAD + cis-3-Chloro-2-propene-1-ol <-> NADH + H+ + cis-3-Chloroallyl aldehyde  (cytosol)
Subsystem: Chloroalkane and chloroalkene degradation

1. 2-dehydro-L-idonate:NADP+ 5-oxidoreductase, EC 1.1.1.274
   NADP + L-Sorbosonate <-> NADPH + H+ + 2,5-diketo-D-gluconate  (cytosol)
Subsystem: ketogluconate metabolism

1. 4-isopropenyl-7-methyloxepan-2-one lactonohydrolase, EC 3.1.1.83
   H2O + (4S,7R)-4-Isopropenyl-7-methyl-2-oxo-oxepanone -> (3S)-6-Hydroxy-3-isopropenyl-heptanoate  (cytosol)
Subsystem: Limonene and pinene degradation

1. ATP synthase (four protons for one ATP) (periplasm), EC 3.6.3.14, 7.1.2.2
   ADP [cytosol] + Phosphate [cytosol] + 4 H+ [extracellularC] -> H2O [cytosol] + ATP [cytosol] + 3 H+ [cytosol]
Subsystem: ATP biosynthesis

1. 4-Methyl-2-oxopentanoate:NAD+ oxidoreductase, EC 1.2.1.25
   ADP + Phosphate + Isovaleryl-CoA -> ATP + CoA + Isovaleric acid  (cytosol)
Subsystem: L-leucine degradation I